A KEGG organism pathway
Organism: Peribacillus asahii (Prokaryotes > Bacteria > Bacilli > Peribacillus) (part 7 of 8)
Derived from the reference map by orthology, which does not show that the pathway is active here.

Further reactions
  dUDP <=> dUMP. ATP + dUMP <=> ADP + dUDP (R02098, EC 2.7.4.9). Catalysed by dTMP kinase: BAOM_0034.
  dUMP <=> dCMP. dCMP + H2O <=> dUMP + Ammonia (R01663, EC 3.5.4.12). Catalysed by dCMP deaminase: comEB (BAOM_3854).
  L-Lysine <=> (3S)-3,6-Diaminohexanoate (R00461, EC 5.4.3.2). Catalysed by lysine 2,3-aminomutase: kamA (BAOM_3334).
  (S)-5-Amino-3-oxohexanoic acid <=> L-3-Aminobutyryl-CoA. (S)-5-Amino-3-oxohexanoic acid + Acetyl-CoA <=> L-3-Aminobutyryl-CoA + Acetoacetate (R10564, EC 2.3.1.247). Catalysed by 3-keto-5-aminohexanoate cleavage enzyme: kce (BAOM_3312).
  D-Lysine <=> 6-Amino-2-oxohexanoate. D-Lysine + 2-Oxo acid <=> 6-Amino-2-oxohexanoate + D-Amino acid (R02851, EC 2.6.1.21). Catalysed by D-alanine transaminase: dat.
  Cadaverine <=> 5-Aminopentanal. Cadaverine + H2O + Oxygen <=> 5-Aminopentanal + Ammonia + Hydrogen peroxide (R06740, EC 1.4.3.21). Catalysed by primary-amine oxidase: BAOM_1950.
  D-Serine <=> Pyruvate. D-Serine <=> Pyruvate + Ammonia (R00221, EC 4.3.1.18). Catalysed by D-serine dehydratase: dsdA (BAOM_1311), dsdA (BAOM_2635).
  L-Serine <=> Dehydroalanine. L-Serine <=> Dehydroalanine + H2O (R00590, EC 4.3.1.17). Catalysed by L-serine dehydratase: BAOM_0790.
  L-Serine <=> 5,10-Methylenetetrahydromethanopterin. L-Serine + 5,6,7,8-Tetrahydromethanopterin <=> 5,10-Methylenetetrahydromethanopterin + Glycine + H2O (R09099, EC 2.1.2.1). Catalysed by glycine hydroxymethyltransferase: glyA.
  Chitobiose <=> N-Acetyl-D-glucosamine. Chitobiose + H2O <=> 2 N-Acetyl-D-glucosamine (R00022, EC 3.2.1.52). Catalysed by beta-N-acetylhexosaminidase: BAOM_4355.
  Uroporphyrinogen I <=> Coproporphyrinogen I. Uroporphyrinogen I <=> Coproporphyrinogen I + 4 CO2 (R04972, EC 4.1.1.37). Catalysed by uroporphyrinogen decarboxylase: hemE.
  Heme <=> Heme O. Heme + H2O + trans,trans-Farnesyl diphosphate <=> Heme O + Diphosphate (R07411, EC 2.5.1.141). Catalysed by heme o synthase: cyoE (BAOM_1526).
  Heme O <=> Heme A. Heme O + H2O + 2 Acceptor <=> Heme A + 2 Reduced acceptor (R07412, EC 1.17.99.9). Catalysed by heme a synthase: BAOM_1525.
  L-Proline <=> Hydroxyproline. L-Proline + 2-Oxoglutarate + Oxygen <=> Hydroxyproline + Succinate + CO2 (R01252, EC 1.14.11.2). Catalysed by prolyl 4-hydroxylase: BAOM_2026.
  Hydroxyproline <=> L-1-Pyrroline-3-hydroxy-5-carboxylate. Hydroxyproline + NAD+ <=> L-1-Pyrroline-3-hydroxy-5-carboxylate + NADH + H+ (R03291, EC 1.5.1.2). Catalysed by pyrroline-5-carboxylate reductase: BAOM_0708, BAOM_0829, BAOM_3618.
  Hydroxyproline <=> L-1-Pyrroline-3-hydroxy-5-carboxylate. Hydroxyproline + NADP+ <=> L-1-Pyrroline-3-hydroxy-5-carboxylate + NADPH + H+ (R03293, EC 1.5.1.2). Catalysed by pyrroline-5-carboxylate reductase: BAOM_0708, BAOM_0829, BAOM_3618.
  alpha-D-Ribose 1-phosphate <=> D-Ribose 5-phosphate (R01057, EC 5.4.2.2, 5.4.2.7). Catalysed by phosphoglucomutase: pgm; phosphopentomutase: deoB (BAOM_3598).
  UMP <=> UTP. UTP + H2O <=> UMP + Diphosphate (R00662, EC 3.6.1.-). Catalysed by nucleoside triphosphate pyrophosphatase: maf.
  UMP <=> Uridine. UMP + H2O <=> Uridine + Orthophosphate (R00963, EC 3.1.3.5). Catalysed by 5'-nucleotidase: BAOM_0695, BAOM_2121, BAOM_4499.
  UMP <=> Uracil. UMP + Diphosphate <=> Uracil + 5-Phospho-alpha-D-ribose 1-diphosphate (R00966, EC 2.4.2.9). Catalysed by uracil phosphoribosyltransferase: upp (BAOM_4872); pyrimidine operon attenuation protein / uracil phosphoribosyltransferase: pyrR (BAOM_1583).
  Thiamin diphosphate <=> Thiamin monophosphate. Thiamin diphosphate + H2O <=> Thiamin monophosphate + Orthophosphate (R00615, EC 3.6.1.-). Catalysed by ribosome biogenesis GTPase / thiamine phosphate phosphatase: rsgA.
  Thiamin diphosphate <=> Thiamin triphosphate. Thiamin diphosphate + ADP <=> Thiamin triphosphate + AMP (R11319, EC 2.7.4.3). Catalysed by adenylate kinase: BAOM_0158.
  Inositol 1-phosphate <=> myo-Inositol. Inositol 1-phosphate + H2O <=> myo-Inositol + Orthophosphate (R01185, EC 3.1.3.25). Catalysed by myo-inositol-1(or 4)-monophosphatase: BAOM_1513.
  Links Menaquinol and Menaquinone. 2 Menaquinol + Oxygen + n H+ <=> 2 Menaquinone + 2 H2O + n H+ (R09492, EC 7.1.1.5). Catalysed by cytochrome aa3-600 menaquinol oxidase subunit II: qoxA (BAOM_0599), qoxA (BAOM_3304); cytochrome aa3-600 menaquinol oxidase subunit I: qoxB (BAOM_0600), qoxB (BAOM_3303); cytochrome aa3-600 menaquinol oxidase subunit III: qoxC (BAOM_0601), qoxC (BAOM_3302); cytochrome aa3-600 menaquinol oxidase subunit IV: qoxD (BAOM_0602), qoxD (BAOM_3301).
  2-Polyprenyl-6-methoxy-1,4-benzoquinone <=> 2-Polyprenyl-3-methyl-6-methoxy-1,4-benzoquinone. 2-Polyprenyl-6-methoxy-1,4-benzoquinone + S-Adenosyl-L-methionine <=> 2-Polyprenyl-3-methyl-6-methoxy-1,4-benzoquinone + S-Adenosyl-L-homocysteine (R08774). Catalysed by demethylmenaquinone methyltransferase / 2-methoxy-6-polyprenyl-1,4-benzoquinol methylase: ubiE.
  Carboxynorspermidine <=> Norspermidine. Carboxynorspermidine <=> Norspermidine + CO2 (R09082, EC 4.1.1.96). Catalysed by carboxynorspermidine decarboxylase: nspC (BAOM_1259).
  L-Homocysteine <=> Hydrogen sulfide. L-Homocysteine + H2O <=> Hydrogen sulfide + Ammonia + 2-Oxobutanoate (R01283, EC 4.4.1.2). Catalysed by cystathionine gamma-lyase / homocysteine desulfhydrase: mccB.
  meso-2,6-Diaminoheptanedioate <=> UDP-N-acetylmuramoyl-L-alanyl-gamma-D-glutamyl-meso-2,6-diaminopimelate. ATP + UDP-N-acetylmuramoyl-L-alanyl-D-glutamate + meso-2,6-Diaminoheptanedioate <=> ADP + Orthophosphate + UDP-N-acetylmuramoyl-L-alanyl-gamma-D-glutamyl-meso-2,6-diaminopimelate (R02788, EC 6.3.2.13). Catalysed by UDP-N-acetylmuramoyl-L-alanyl-D-glutamate--2,6-diaminopimelate ligase: murE (BAOM_1561), murE (BAOM_3394).
  UDP-N-acetylmuramoyl-L-alanyl-gamma-D-glutamyl-meso-2,6-diaminopimelate <=> UDP-N-acetylmuramoyl-L-alanyl-D-glutamyl-6-carboxy-L-lysyl-D-alanyl-D-alanine. ATP + UDP-N-acetylmuramoyl-L-alanyl-gamma-D-glutamyl-meso-2,6-diaminopimelate + D-Alanyl-D-alanine <=> ADP + Orthophosphate + UDP-N-acetylmuramoyl-L-alanyl-D-glutamyl-6-carboxy-L-lysyl-D-alanyl-D-alanine (R04617, EC 6.3.2.10). Catalysed by UDP-N-acetylmuramoyl-tripeptide--D-alanyl-D-alanine ligase: murF (BAOM_0354).
  UDP-N-acetylmuramoyl-L-alanyl-D-glutamyl-6-carboxy-L-lysyl-D-alanyl-D-alanine <=> Undecaprenyl-diphospho-N-acetylmuramoyl-L-alanyl-D-glutamyl-meso-2,6-diaminopimeloyl-D-alanyl-D-alanine. UDP-N-acetylmuramoyl-L-alanyl-D-glutamyl-6-carboxy-L-lysyl-D-alanyl-D-alanine + di-trans,poly-cis-Undecaprenyl phosphate <=> UMP + Undecaprenyl-diphospho-N-acetylmuramoyl-L-alanyl-D-glutamyl-meso-2,6-diaminopimeloyl-D-alanyl-D-alanine (R05630, EC 2.7.8.13). Catalysed by phospho-N-acetylmuramoyl-pentapeptide-transferase: mraY (BAOM_1562).
  Undecaprenyl-diphospho-N-acetylmuramoyl-L-alanyl-D-glutamyl-meso-2,6-diaminopimeloyl-D-alanyl-D-alanine <=> Undecaprenyl-diphospho-N-acetylmuramoyl-(N-acetylglucosamine)-L-alanyl-D-glutamyl-meso-2,6-diaminopimeloyl-D-alanyl-D-alanine. Undecaprenyl-diphospho-N-acetylmuramoyl-L-alanyl-D-glutamyl-meso-2,6-diaminopimeloyl-D-alanyl-D-alanine + UDP-N-acetyl-alpha-D-glucosamine <=> Undecaprenyl-diphospho-N-acetylmuramoyl-(N-acetylglucosamine)-L-alanyl-D-glutamyl-meso-2,6-diaminopimeloyl-D-alanyl-D-alanine + UDP (R05032, EC 2.4.1.227). Catalysed by UDP-N-acetylglucosamine--N-acetylmuramyl-(pentapeptide) pyrophosphoryl-undecaprenol N-acetylglucosamine transferase: murG (BAOM_3212).
  Sucrose <=> D-Glucose + D-Fructose. Sucrose + H2O <=> D-Fructose + D-Glucose (R00801, EC 3.2.1.10, 3.2.1.20). Catalysed by oligo-1,6-glucosidase: BAOM_4526; alpha-glucosidase: BAOM_1043.
  D-Glucuronolactone <=> D-Glucarate. D-Glucuronolactone + NAD+ + 2 H2O <=> D-Glucarate + NADH + H+ (R02957, EC 1.2.1.3). Catalysed by aldehyde dehydrogenase (NAD+): BAOM_0421, BAOM_1412.
  2,5-Dioxopentanoate <=> 2-Oxoglutarate. 2,5-Dioxopentanoate + NAD+ + H2O <=> 2-Oxoglutarate + NADH + H+ (R11768, EC 1.2.1.-). Catalysed by alpha-ketoglutaric semialdehyde dehydrogenase: BAOM_0575.
  O-Succinyl-L-homoserine <=> 2-Oxobutanoate. O-Succinyl-L-homoserine + H2O <=> 2-Oxobutanoate + Succinate + Ammonia (R00999, EC 2.5.1.48). Catalysed by cystathionine gamma-synthase: metB.
  O-Succinyl-L-homoserine <=> L-Homocysteine. O-Succinyl-L-homoserine + Hydrogen sulfide <=> L-Homocysteine + Succinate (R01288, EC 2.5.1.48). Catalysed by cystathionine gamma-synthase: metB.
  Indole-3-acetaldehyde <=> Indole-3-acetate. Indole-3-acetaldehyde + NAD+ + H2O <=> Indole-3-acetate + NADH + H+ (R02678, EC 1.2.1.3). Catalysed by aldehyde dehydrogenase (NAD+): BAOM_0421, BAOM_1412.
  Phenylacetyl-CoA <=> Phenylacetic acid. Phenylacetyl-CoA + H2O <=> Phenylacetic acid + CoA (R09840, EC 3.1.2.-). Catalysed by acyl-CoA thioesterase: paaI (BAOM_1008).
  Anthranilate <=> 3-Hydroxyanthranilate. Anthranilate + FADH2 + Oxygen <=> 3-Hydroxyanthranilate + FAD + H2O (R09517, EC 1.14.14.8). Catalysed by anthranilate 3-monooxygenase (FAD) / 4-hydroxyphenylacetate 3-monooxygenase: BAOM_0489; FAD reductase [NAD(P)H]: BAOM_0491.
  3-Hydroxyanthranilate <=> Cinnavalininate. 2 3-Hydroxyanthranilate + 4 Oxygen <=> Cinnavalininate + 2 Superoxide + 2 Hydrogen peroxide + 2 H+ (R02670, EC 1.11.1.6). Catalysed by catalase: katE (BAOM_3343), katE (BAOM_4421).
  Nicotinate D-ribonucleotide <=> Nicotinate. Nicotinate D-ribonucleotide + Diphosphate + ADP + Orthophosphate <=> Nicotinate + 5-Phospho-alpha-D-ribose 1-diphosphate + ATP + H2O + H+ (R01724, EC 6.3.4.21). Catalysed by nicotinate phosphoribosyltransferase: pncB (BAOM_0525), pncB (BAOM_1933).
  Nicotinate D-ribonucleotide <=> Nicotinate D-ribonucleoside. Nicotinate D-ribonucleotide + H2O <=> Nicotinate D-ribonucleoside + Orthophosphate (R03346, EC 3.1.3.5). Catalysed by 5'-nucleotidase: BAOM_0695, BAOM_2121, BAOM_4499.
  Nicotinate D-ribonucleoside <=> Nicotinate. Nicotinate D-ribonucleoside + Orthophosphate <=> Nicotinate + alpha-D-Ribose 1-phosphate + H+ (R02295, EC 2.4.2.1). Catalysed by purine-nucleoside phosphorylase: punA; purine-nucleoside phosphorylase: deoD.
  NAD+ <=> NADP+. ATP + NAD+ <=> ADP + NADP+ (R00104, EC 2.7.1.23). Catalysed by NAD+ kinase: ppnK (BAOM_1169).
  dGDP <=> dGTP. dGTP + Pyruvate <=> dGDP + Phosphoenolpyruvate (R01858, EC 2.7.1.40). Catalysed by pyruvate kinase: BAOM_4091.
  dGDP <=> dGMP. ATP + dGMP <=> ADP + dGDP (R02090, EC 2.7.4.8). Catalysed by guanylate kinase: BAOM_1599.
  dCDP <=> dCMP. ATP + dCMP <=> ADP + dCDP (R01665, EC 2.7.4.25). Catalysed by CMP/dCMP kinase: cmk.
  4-Methyl-2-oxopentanoate <=> L-Leucine. L-Leucine + H2O + NAD+ <=> 4-Methyl-2-oxopentanoate + Ammonia + NADH + H+ (R01088, EC 1.4.1.9). Catalysed by leucine dehydrogenase: BAOM_3648.
  Links Enzyme N6-(lipoyl)lysine + 4-Methyl-2-oxopentanoate and [Dihydrolipoyllysine-residue (2-methylpropanoyl)transferase] S-(3-methylbutanoyl)dihydrolipoyllysine. 4-Methyl-2-oxopentanoate + Enzyme N6-(lipoyl)lysine <=> [Dihydrolipoyllysine-residue (2-methylpropanoyl)transferase] S-(3-methylbutanoyl)dihydrolipoyllysine + CO2 (R01702, EC 1.2.4.4). Catalysed by 2-oxoisovalerate dehydrogenase E1 component subunit alpha: BAOM_3646; 2-oxoisovalerate dehydrogenase E1 component subunit beta: BAOM_3645.
  L-Alanine <=> Pyruvate. L-Alanine + NAD+ + H2O <=> Pyruvate + Ammonia + NADH + H+ (R00396, EC 1.4.1.1). Catalysed by alanine dehydrogenase: ald (BAOM_0830).
  L-Alanine <=> D-Alanine (R00401, EC 5.1.1.1). Catalysed by alanine racemase: alr (BAOM_0362).
  2,3-Dihydroxytoluene <=> 2-Hydroxy-6-keto-2,4-heptadienoate. 2,3-Dihydroxytoluene + Oxygen <=> 2-Hydroxy-6-keto-2,4-heptadienoate (R04089, EC 1.13.11.2). Catalysed by catechol 2,3-dioxygenase: BAOM_0543.
  Formate <=> CO2. Formate + NAD+ <=> H+ + CO2 + NADH (R00519, EC 1.17.1.9). Catalysed by formate dehydrogenase major subunit: fdoG (BAOM_4343).
  N(omega)-Hydroxyarginine <=> Nitric oxide. 2 N(omega)-Hydroxyarginine + Reduced flavodoxin + 2 Oxygen <=> 2 L-Citrulline + 2 Nitric oxide + Oxidized flavodoxin + 2 H2O (R11713, EC 1.14.14.47). Catalysed by nitric-oxide synthase, bacterial: BAOM_2909.
  D-Arginine <=> 5-Guanidino-2-oxopentanoate. D-Arginine + 2-Oxo acid <=> 5-Guanidino-2-oxopentanoate + D-Amino acid (R02924, EC 2.6.1.21). Catalysed by D-alanine transaminase: dat.
  L-Arginine <=> N(omega)-Hydroxyarginine. 2 L-Arginine + 2 Reduced flavodoxin + 2 Oxygen <=> 2 N(omega)-Hydroxyarginine + 2 Oxidized flavodoxin + 2 H2O (R11712, EC 1.14.14.47). Catalysed by nitric-oxide synthase, bacterial: BAOM_2909.
  L-Citrulline <=> L-Arginine. 2 L-Arginine + 3 Reduced flavodoxin + 4 Oxygen <=> 2 L-Citrulline + 2 Nitric oxide + 3 Oxidized flavodoxin + 4 H2O (R11711, EC 1.14.14.47). Catalysed by nitric-oxide synthase, bacterial: BAOM_2909.
  Indole <=> L-Tryptophan. L-Serine + Indole <=> L-Tryptophan + H2O (R00674, EC 4.2.1.20). Catalysed by tryptophan synthase alpha chain: trpA; tryptophan synthase beta chain: trpB.
  Pyridoxamine phosphate <=> Pyridoxamine. ATP + Pyridoxamine <=> ADP + Pyridoxamine phosphate (R02493, EC 2.7.1.35). Catalysed by pyridoxine kinase: pdxK.
  O-Phospho-L-serine <=> L-Cysteine. O-Phospho-L-serine + Hydrogen sulfide <=> L-Cysteine + Orthophosphate (R07274, EC 2.5.1.47). Catalysed by cysteine synthase: cysK.
  Tryptamine <=> Indole-3-acetaldehyde. Tryptamine + H2O + Oxygen <=> Indole-3-acetaldehyde + Ammonia + Hydrogen peroxide (R02173, EC 1.4.3.4). Catalysed by monoamine oxidase: BAOM_2676.
  Thymine <=> Thymidine. Thymidine + Orthophosphate <=> Thymine + 2-Deoxy-D-ribose 1-phosphate (R01570, EC 2.4.2.2). Catalysed by pyrimidine-nucleoside phosphorylase: BAOM_3596; purine/pyrimidine-nucleoside phosphorylase: BAOM_0258.
  Thymidine <=> dTMP. ATP + Thymidine <=> ADP + dTMP (R01567, EC 2.7.1.21). Catalysed by thymidine kinase: tdk (BAOM_4883).
  dTTP <=> dTMP. dTTP + H2O <=> dTMP + Diphosphate (R11323, EC 3.6.1.-). Catalysed by nucleoside triphosphate pyrophosphatase: maf.
  Thymidine <=> dTMP. dTMP + H2O <=> Thymidine + Orthophosphate (R01569, EC 3.1.3.5). Catalysed by 5'-nucleotidase: BAOM_0695, BAOM_2121, BAOM_4499.
  7,8-Diaminononanoate <=> 8-Amino-7-(carboxyamino)nonanoate. 7,8-Diaminononanoate + CO2 <=> 8-Amino-7-(carboxyamino)nonanoate (R12933, EC 6.3.3.3). Catalysed by dethiobiotin synthetase: bioD.
  3-Hydroxypimeloyl-CoA <=> 3-Oxopimeloyl-CoA. 3-Hydroxypimeloyl-CoA + NAD+ <=> 3-Oxopimeloyl-CoA + NADH + H+ (R05305, EC 1.1.1.35). Catalysed by 3-hydroxyacyl-CoA dehydrogenase: fadN.
  3-Oxopimeloyl-CoA <=> Glutaryl-CoA. 3-Oxopimeloyl-CoA + CoA <=> Glutaryl-CoA + Acetyl-CoA (R05586, EC 2.3.1.16). Catalysed by acetyl-CoA acyltransferase: BAOM_2062, BAOM_4517.
  Biotin <=> Biotinyl-5'-AMP. ATP + Biotin <=> Diphosphate + Biotinyl-5'-AMP (R01074, EC 6.3.4.15). Catalysed by BirA family transcriptional regulator, biotin operon repressor / biotin---[acetyl-CoA-carboxylase] ligase: birA (BAOM_3505).
  Biotinyl-5'-AMP <=> Holo-[carboxylase]. Biotinyl-5'-AMP + Apo-[carboxylase] <=> AMP + Holo-[carboxylase] (R05145, EC 6.3.4.15). Catalysed by BirA family transcriptional regulator, biotin operon repressor / biotin---[acetyl-CoA-carboxylase] ligase: birA.
  Allantoate <=> (S)-Ureidoglycine. Allantoate + H2O <=> (S)-Ureidoglycine + Ammonia + CO2 (R02423, EC 3.5.3.9). Catalysed by allantoate deiminase: allC (BAOM_0863).
  Urea <=> HCO3-. Urea + 2 H2O <=> HCO3- + 2 Ammonia (R13420, EC 3.5.1.5). Catalysed by urease subunit alpha: ureC (BAOM_0970); urease subunit beta: ureB (BAOM_0969); urease subunit gamma: ureA (BAOM_0968).
  HCO3- <=> CO2. HCO3- + H+ <=> CO2 + H2O (R10092, EC 4.2.1.1). Catalysed by carbonic anhydrase: cynT (BAOM_3196); carbonic anhydrase: cah (BAOM_3456).
  (S)-Ureidoglycine <=> Glycine. (S)-Ureidoglycine + Glyoxylate <=> Glycine + Oxalureate (R10908, EC 2.6.1.112). Catalysed by (S)-ureidoglycine---glyoxylate transaminase: BAOM_0864.
  Starch <=> Dextrin. Starch <=> Dextrin + Maltose (R02112, EC 3.2.1.1). Catalysed by alpha-amylase: BAOM_5049.
  Maltodextrin <=> Maltose. Maltodextrin + H2O <=> Maltose (R11262, EC 3.2.1.1). Catalysed by alpha-amylase: BAOM_5049.
  Maltose <=> D-Glucose. Maltose + H2O <=> 2 D-Glucose (R00028, EC 3.2.1.20). Catalysed by alpha-glucosidase: BAOM_1043.
  Tetrahydrobiopterin <=> 7,8-Dihydrobiopterin. Tetrahydrobiopterin + NADP+ <=> 7,8-Dihydrobiopterin + NADPH + H+ (R11765, EC 1.5.1.3). Catalysed by dihydrofolate reductase: BAOM_2935, folA.
  Tyramine <=> 4-Hydroxyphenylacetaldehyde. Tyramine + H2O + Oxygen <=> 4-Hydroxyphenylacetaldehyde + Ammonia + Hydrogen peroxide (R02382, EC 1.4.3.21, 1.4.3.4). Catalysed by monoamine oxidase: BAOM_2676; primary-amine oxidase: BAOM_1950.
  L-2,4-Diaminobutanoate <=> 1,3-Diaminopropane. L-2,4-Diaminobutanoate <=> 1,3-Diaminopropane + CO2 (R07650, EC 4.1.1.86). Catalysed by L-2,4-diaminobutyrate decarboxylase: ddc (BAOM_2466).
  1,3-Diaminopropane <=> 3-Aminopropanal. 1,3-Diaminopropane + Oxygen + H2O <=> 3-Aminopropanal + Ammonia + Hydrogen peroxide (R03139, EC 1.4.3.21). Catalysed by primary-amine oxidase: BAOM_1950.
  Reduced FMN <=> FMN. Reduced FMN + NADP+ <=> FMN + NADPH + H+ (R05706, EC 1.5.1.38, 1.5.1.39). Catalysed by FMN reductase: ssuE; FMN reductase (NADPH): BAOM_0818; FMN reductase [NAD(P)H]: BAOM_2239.
  Reduced FMN <=> Dimethylbenzimidazole. Reduced FMN + Oxygen <=> Dimethylbenzimidazole + D-Erythrose 4-phosphate + H2O (R09083, EC 1.13.11.79). Catalysed by 5,6-dimethylbenzimidazole synthase: bluB (BAOM_2057).
  S-(Hydroxymethyl)glutathione <=> S-Formylglutathione. S-(Hydroxymethyl)glutathione + NAD+ <=> S-Formylglutathione + NADH + H+ (R06983, EC 1.1.1.284). Catalysed by S-(hydroxymethyl)glutathione dehydrogenase / alcohol dehydrogenase: frmA.
  Methylamine <=> N-Methyl-L-glutamate. Methylamine + L-Glutamate <=> Ammonia + N-Methyl-L-glutamate (R01586, EC 2.1.1.21). Catalysed by methylamine---glutamate N-methyltransferase subunit C: BAOM_1802, BAOM_1803.
  Molybdoenzyme molybdenum cofactor <=> Guanylyl molybdenum cofactor. Molybdoenzyme molybdenum cofactor + GTP <=> Guanylyl molybdenum cofactor + Diphosphate (R11581, EC 2.7.7.77). Catalysed by molybdenum cofactor guanylyltransferase: BAOM_4326.
  Molybdoenzyme molybdenum cofactor <=> Cytidylyl molybdenum cofactor. Molybdoenzyme molybdenum cofactor + CTP <=> Cytidylyl molybdenum cofactor + Diphosphate (R11582, EC 2.7.7.76). Catalysed by molybdenum cofactor cytidylyltransferase: BAOM_1137, BAOM_2505.
  Dopamine <=> 3,4-Dihydroxyphenylacetaldehyde. Dopamine + H2O + Oxygen <=> 3,4-Dihydroxyphenylacetaldehyde + Ammonia + Hydrogen peroxide (R04300, EC 1.4.3.21, 1.4.3.4). Catalysed by monoamine oxidase: BAOM_2676; primary-amine oxidase: BAOM_1950.
  3-Methoxytyramine <=> 3-Methoxy-4-hydroxyphenylacetaldehyde. 3-Methoxytyramine + H2O + Oxygen <=> 3-Methoxy-4-hydroxyphenylacetaldehyde + Hydrogen peroxide + Ammonia (R04890, EC 1.4.3.4). Catalysed by monoamine oxidase: BAOM_2676.
  5-Oxoproline <=> L-Glutamate. ATP + 5-Oxoproline + 2 H2O <=> ADP + Orthophosphate + L-Glutamate (R00251, EC 3.5.2.9). Catalysed by 5-oxoprolinase (ATP-hydrolysing) subunit A: BAOM_3290.
  Propanoate <=> Propanoyl-CoA. ATP + Propanoate + CoA <=> AMP + Diphosphate + Propanoyl-CoA (R00925, EC 6.2.1.1). Catalysed by acetyl-CoA synthetase: BAOM_4119, BAOM_4132.
  Propanoate <=> Propanoyl phosphate. ATP + Propanoate <=> ADP + Propanoyl phosphate (R01353, EC 2.7.2.1). Catalysed by acetate kinase: ackA.
  D-Tagatose 6-phosphate <=> D-Tagatose 1,6-bisphosphate. D-Tagatose 6-phosphate + ATP <=> D-Tagatose 1,6-bisphosphate + ADP (R03236, EC 2.7.1.11). Catalysed by 6-phosphofructokinase 1: pfkA.
  D-Tagatose 6-phosphate <=> D-Tagatose 1,6-bisphosphate. CTP + D-Tagatose 6-phosphate <=> CDP + D-Tagatose 1,6-bisphosphate (R03237, EC 2.7.1.11). Catalysed by 6-phosphofructokinase 1: pfkA.
  D-Tagatose 6-phosphate <=> D-Tagatose 1,6-bisphosphate. UTP + D-Tagatose 6-phosphate <=> UDP + D-Tagatose 1,6-bisphosphate (R03238, EC 2.7.1.11). Catalysed by 6-phosphofructokinase 1: pfkA.
  D-Tagatose 6-phosphate <=> D-Tagatose 1,6-bisphosphate. ITP + D-Tagatose 6-phosphate <=> IDP + D-Tagatose 1,6-bisphosphate (R03239, EC 2.7.1.11). Catalysed by 6-phosphofructokinase 1: pfkA.
  myo-Inositol 4-phosphate <=> myo-Inositol. myo-Inositol 4-phosphate + H2O <=> myo-Inositol + Orthophosphate (R01186, EC 3.1.3.25). Catalysed by myo-inositol-1(or 4)-monophosphatase: BAOM_1513.
  4-Aminobutyraldehyde <=> 4-Aminobutanoate. 4-Aminobutyraldehyde + NADP+ + H2O <=> 4-Aminobutanoate + NADPH + H+ (R01986, EC 1.2.1.3). Catalysed by aldehyde dehydrogenase (NAD+): BAOM_0421, BAOM_1412.
  4-Aminobutyraldehyde <=> 4-Aminobutanoate. 4-Aminobutyraldehyde + NAD+ + H2O <=> 4-Aminobutanoate + NADH + H+ (R02549, EC 1.2.1.3). Catalysed by aldehyde dehydrogenase (NAD+): BAOM_0421, BAOM_1412.
  N-Methylputrescine <=> 1-Methylpyrrolinium. N-Methylputrescine + Oxygen + H+ <=> 1-Methylpyrrolinium + Hydrogen peroxide + Ammonia (R04027, EC 1.4.3.21). Catalysed by primary-amine oxidase: BAOM_1950.
  Putrescine <=> N-Acetylputrescine. Acetyl-CoA + Putrescine <=> CoA + N-Acetylputrescine (R01154, EC 2.3.1.57). Catalysed by diamine N-acetyltransferase: BAOM_5053.
  Putrescine <=> 4-Aminobutyraldehyde. Putrescine + Pyruvate <=> 4-Aminobutyraldehyde + L-Alanine (R08714, EC 2.6.1.113). Catalysed by putrescine---pyruvate transaminase: spuC (BAOM_0574), spuC (BAOM_0634).
  Carboxyspermidine <=> Spermidine. Carboxyspermidine <=> Spermidine + CO2 (R09081, EC 4.1.1.96). Catalysed by carboxynorspermidine decarboxylase: nspC.
  Agmatine <=> N1-[(S)-3-amino-3-carboxypropyl]agmatine. N1-[(S)-3-amino-3-carboxypropyl]agmatine + NADP+ + H2O <=> Agmatine + L-Aspartate 4-semialdehyde + NADPH + H+ (R13291, EC 1.5.1.55). Catalysed by carboxyaminopropylagmatine dehydrogenase: BAOM_1260.
  N1-[(S)-3-amino-3-carboxypropyl]agmatine <=> N1-(3-Aminopropyl)agmatine. N1-[(S)-3-amino-3-carboxypropyl]agmatine <=> N1-(3-Aminopropyl)agmatine + CO2 (R13284, EC 4.1.1.127). Catalysed by carboxyaminopropylagmatine decarboxylase: nspC.
  L-Noradrenaline <=> 3,4-Dihydroxymandelaldehyde. L-Noradrenaline + H2O + Oxygen <=> 3,4-Dihydroxymandelaldehyde + Ammonia + Hydrogen peroxide (R02532, EC 1.4.3.4). Catalysed by monoamine oxidase: BAOM_2676.
  3,4-Dihydroxymandelaldehyde <=> L-Adrenaline. L-Adrenaline + H2O + Oxygen <=> 3,4-Dihydroxymandelaldehyde + Methylamine + Hydrogen peroxide (R02919, EC 1.4.3.4). Catalysed by monoamine oxidase: BAOM_2676.
  L-Metanephrine <=> 3-Methoxy-4-hydroxyphenylglycolaldehyde. L-Metanephrine + H2O + Oxygen <=> 3-Methoxy-4-hydroxyphenylglycolaldehyde + Hydrogen peroxide + Methylamine (R04894, EC 1.4.3.4). Catalysed by monoamine oxidase: BAOM_2676.
  3,4-Dihydroxymandelaldehyde <=> 3,4-Dihydroxyphenylethyleneglycol. 3,4-Dihydroxyphenylethyleneglycol + NAD+ <=> 3,4-Dihydroxymandelaldehyde + NADH + H+ (R04880, EC 1.1.1.1). Catalysed by alcohol dehydrogenase: adhP; S-(hydroxymethyl)glutathione dehydrogenase / alcohol dehydrogenase: frmA; alcohol dehydrogenase, propanol-preferring: adhP.
  L-Normetanephrine <=> 3-Methoxy-4-hydroxyphenylglycolaldehyde. L-Normetanephrine + H2O + Oxygen <=> 3-Methoxy-4-hydroxyphenylglycolaldehyde + Ammonia + Hydrogen peroxide (R04893, EC 1.4.3.4). Catalysed by monoamine oxidase: BAOM_2676.
  N-Methylhydantoin <=> N-Carbamoylsarcosine. ATP + N-Methylhydantoin + 2 H2O <=> ADP + Orthophosphate + N-Carbamoylsarcosine (R03187, EC 3.5.2.14). Catalysed by N-methylhydantoinase A: hyuA (BAOM_0577); N-methylhydantoinase B: hyuB (BAOM_0578).
  L-Glutamate 5-semialdehyde <=> L-Glutamate. L-Glutamate 5-semialdehyde + NAD+ + H2O <=> L-Glutamate + NADH + H+ (R00245, EC 1.2.1.88). Catalysed by 1-pyrroline-5-carboxylate dehydrogenase: BAOM_4417.
  3'-Phosphoadenylyl sulfate <=> Adenylyl sulfate. 3'-Phosphoadenylyl sulfate + H2O <=> Adenylyl sulfate + Orthophosphate (R00508, EC 3.1.3.7). Catalysed by bifunctional oligoribonuclease and PAP phosphatase NrnA: BAOM_4100.
  Parapyruvate <=> Pyruvate. Parapyruvate <=> 2 Pyruvate (R00008, EC 4.1.3.17). Catalysed by 4-hydroxy-4-methyl-2-oxoglutarate aldolase: BAOM_4528.
  sn-Glycerol 3-phosphate <=> Glycerone phosphate. sn-Glycerol 3-phosphate + NAD+ <=> Glycerone phosphate + NADH + H+ (R00842, EC 1.1.1.94). Catalysed by glycerol-3-phosphate dehydrogenase (NAD(P)+): gpsA (BAOM_3540).
  sn-Glycerol 3-phosphate <=> Glycerone phosphate. sn-Glycerol 3-phosphate + NADP+ <=> Glycerone phosphate + NADPH + H+ (R00844, EC 1.1.1.94). Catalysed by glycerol-3-phosphate dehydrogenase (NAD(P)+): gpsA.
  sn-Glycerol 3-phosphate <=> Glycerol. ATP + Glycerol <=> ADP + sn-Glycerol 3-phosphate (R00847, EC 2.7.1.30). Catalysed by glycerol kinase: BAOM_1856.
  sn-Glycerol 3-phosphate <=> Glycerone phosphate. sn-Glycerol 3-phosphate + FAD <=> Glycerone phosphate + FADH2 (R00848, EC 1.1.5.3). Catalysed by glycerol-3-phosphate dehydrogenase: BAOM_1857.
  sn-Glycerol 3-phosphate <=> 1-Acyl-sn-glycerol 3-phosphate. Acyl phosphate + sn-Glycerol 3-phosphate <=> 1-Acyl-sn-glycerol 3-phosphate + Orthophosphate (R12241, EC 2.3.1.275). Catalysed by acyl phosphate:glycerol-3-phosphate acyltransferase: plsY (BAOM_1917).
  1,2-Diacyl-sn-glycerol <=> Phosphatidate. ATP + 1,2-Diacyl-sn-glycerol <=> ADP + Phosphatidate (R02240, EC 2.7.1.107). Catalysed by diacylglycerol kinase (ATP): BAOM_0463.
  1,2-Diacyl-sn-glycerol <=> 3-D-Glucosyl-1,2-diacylglycerol. UDP-glucose + 1,2-Diacyl-sn-glycerol <=> UDP + 3-D-Glucosyl-1,2-diacylglycerol (R02689, EC 2.4.1.315). Catalysed by processive 1,2-diacylglycerol beta-glucosyltransferase: BAOM_0308.
  3-D-Glucosyl-1,2-diacylglycerol <=> Diglucosyldiacylglycerol. 3-D-Glucosyl-1,2-diacylglycerol + UDP-glucose <=> Diglucosyldiacylglycerol + UDP (R04377, EC 2.4.1.315). Catalysed by processive 1,2-diacylglycerol beta-glucosyltransferase: BAOM_0308.
  Diglucosyldiacylglycerol <=> Glycerophosphoglycoglycerolipid. Phosphatidylglycerol + Diglucosyldiacylglycerol <=> 1,2-Diacyl-sn-glycerol + Glycerophosphoglycoglycerolipid (R05081, EC 2.7.8.20). Catalysed by lipoteichoic acid synthase: BAOM_3772, BAOM_4529.
  alpha-Kojibiosyldiacylglycerol <=> Glycerophosphoglycoglycerolipid. Phosphatidylglycerol + alpha-Kojibiosyldiacylglycerol <=> 1,2-Diacyl-sn-glycerol + Glycerophosphoglycoglycerolipid (R10849, EC 2.7.8.20). Catalysed by lipoteichoic acid synthase: BAOM_3772, BAOM_4529.
  Ethanolamine <=> Acetaldehyde. Ethanolamine <=> Acetaldehyde + Ammonia (R00749, EC 4.3.1.7). Catalysed by ethanolamine ammonia-lyase large subunit: eutB (BAOM_3173); ethanolamine ammonia-lyase small subunit: eutC (BAOM_3172); ethanolamine utilization protein EutA: eutA (BAOM_3174).
  CDP-diacylglycerol <=> Phosphatidylglycerophosphate. CDP-diacylglycerol + sn-Glycerol 3-phosphate <=> CMP + Phosphatidylglycerophosphate (R01801, EC 2.7.8.5). Catalysed by CDP-diacylglycerol---glycerol-3-phosphate 3-phosphatidyltransferase: BAOM_1736.
  Phosphatidylglycerophosphate <=> Phosphatidylglycerol. Phosphatidylglycerophosphate + H2O <=> Phosphatidylglycerol + Orthophosphate (R02029, EC 3.1.3.27). Catalysed by phosphatidylglycerophosphatase: BAOM_3864.
  Cardiolipin <=> Phosphatidylglycerol. 2 Phosphatidylglycerol <=> Cardiolipin + Glycerol (R07390, EC 2.7.8.-). Catalysed by cardiolipin synthase A/B: cls (BAOM_2890), cls (BAOM_4903).
  D-Glucose 6-phosphate <=> D-Glucose. ATP + D-Glucose <=> ADP + D-Glucose 6-phosphate (R00299, EC 2.7.1.2). Catalysed by glucokinase: glk.
  D-Glucose 6-phosphate <=> D-Fructose 6-phosphate (R00771, EC 5.3.1.9). Catalysed by glucose-6-phosphate isomerase: BAOM_4434.
  D-Ornithine <=> 5-Amino-2-oxopentanoic acid. D-Ornithine + 2-Oxo acid <=> 5-Amino-2-oxopentanoic acid + D-Amino acid (R02459, EC 2.6.1.21). Catalysed by D-alanine transaminase: dat.
  Glutathione <=> Cys-Gly. Glutathione + H2O <=> Cys-Gly + L-Glutamate (R00494, EC 3.4.19.13). Catalysed by gamma-glutamyltranspeptidase / glutathione hydrolase: ggt (BAOM_0857).
  Cys-Gly <=> Glycine + L-Cysteine. Cys-Gly + H2O <=> L-Cysteine + Glycine (R00899, EC 3.4.11.1). Catalysed by leucyl aminopeptidase: BAOM_4460.
  Glutathione <=> (5-L-Glutamyl)-L-amino acid. Glutathione + L-Amino acid <=> Cys-Gly + (5-L-Glutamyl)-L-amino acid (R01262, EC 2.3.2.2). Catalysed by gamma-glutamyltranspeptidase / glutathione hydrolase: ggt.
  R-S-Glutathione <=> R-S-Cysteinylglycine. R-S-Glutathione + H2O <=> R-S-Cysteinylglycine + L-Glutamate (R03916, EC 2.3.2.2). Catalysed by gamma-glutamyltranspeptidase / glutathione hydrolase: ggt.
  R-S-Cysteinylglycine <=> S-Substituted L-cysteine. R-S-Cysteinylglycine + H2O <=> S-Substituted L-cysteine + Glycine (R04951, EC 3.4.11.1). Catalysed by leucyl aminopeptidase: BAOM_4460.

Name of this pathway: Metabolic pathways - Peribacillus asahii
KEGG pathway pasa01100
